Reactions with no subsystem in Staphylococcus aureus subsp. aureus JH1 (part 4 of 4)
Subsystem of Staphylococcus_aureus_subsp._aureus_JH1_SEED_model (yw595/SEED), a genome-scale metabolic model of Staphylococcus aureus subsp. aureus JH1. It holds 592 reactions and 235 genes.

436. succinate dehyrdogenase
   FADH2 + Ubiquinone-8 ⇌ FAD + Ubiquinol-8  (cytosol)
   Genes: peg.1571 and peg.1573

437. dCMP aminohydrolase, EC 3.5.4.12
   H2O + H+ + dCMP → NH3 + dUMP  (cytosol)
   Genes: peg.1495

438. 5'-nucleotidase (dUMP), EC 3.1.3.5
   H2O + dUMP → Phosphate + H+ + Deoxyuridine  (cytosol)
   Genes: UNIVERSAL

439. rxn11684, EC 2.5.1.-
   Dehydrosqualene → 2 Farnesyldiphosphate  (cytosol)
   Genes: peg.1112

440. Heme O synthase, EC 2.5.1.-
   H2O + Heme + Farnesyldiphosphate ⇌ PPi + hemeO  (cytosol)
   Genes: peg.758

441. trans,trans-Farnesyl-diphosphate:isopentenyl-diphosphate, EC 2.5.1.29
   Isopentenyldiphosphate + Farnesyldiphosphate → PPi + Geranylgeranyl diphosphate  (cytosol)
   Genes: peg.1432

442. GGTT, EC 2.5.1.81
   Isopentenyldiphosphate + Geranylgeranyl diphosphate → PPi + pendp  (cytosol)
   Genes: peg.1432

443. PPTT, EC 2.5.1.33
   Isopentenyldiphosphate + pendp → PPi + all-trans-Hexaprenyl diphosphate  (cytosol)
   Genes: peg.1432

444. trans-hexaprenyltranstransferase, EC 2.5.1.30
   Isopentenyldiphosphate + all-trans-Hexaprenyl diphosphate → PPi + all-trans-Heptaprenyl diphosphate  (cytosol)
   Genes: peg.1432

445. rxn12008, EC 2.5.1.-
   Isopentenyldiphosphate + all-trans-Heptaprenyl diphosphate → PPi + Farnesylfarnesylgeraniol  (cytosol)
   Genes: AUTOCOMPLETION

446. Hydroxybenzoate octaprenyltransferase, EC 2.5.1.-
   4-Hydroxybenzoate + Farnesylfarnesylgeraniol → PPi + 3-Octaprenyl-4-hydroxybenzoate  (cytosol)
   Genes: AUTOCOMPLETION

447. Octaprenyl-hydroxybenzoate decarboxylase, EC 4.1.1.-
   H+ + 3-Octaprenyl-4-hydroxybenzoate → CO2 + 2-Octaprenylphenol  (cytosol)
   Genes: AUTOCOMPLETION

448. rxn03394, EC 1.14.13.-
   NADPH + O2 + H+ + 2-Octaprenylphenol → H2O + NADP + 2-Octaprenyl-6-hydroxyphenol  (cytosol)
   Genes: AUTOCOMPLETION

449. Lysophospholipase L1 (2-acylglycerophosphoethanolamine, n-C18:0) (periplasm), EC 3.1.1.5
   H2O + H+ + L-2-Lysophosphatidylethanolamine → Glycerophosphoethanolamine + ocdca  (cytosol)
   Genes: (peg.122) or (peg.1694)

450. (S)-Hydroxyhexanoyl-CoA hydro-lyase, EC 4.2.1.17
   (S)-Hydroxyhexanoyl-CoA ⇌ H2O + (2E)-Hexenoyl-CoA  (cytosol)
   Genes: peg.1997

451. acyl-CoA dehydrogenase (hexanoyl-CoA), EC 1.3.99.3
   NADH + H+ + (2E)-Hexenoyl-CoA → NAD + Hexanoyl-CoA  (cytosol)
   Genes: (peg.1971) or (peg.2141)

452. Fe3+-ABC transport, EC 3.6.3.30, 7.2.2.e
   H2O [cytosol] + ATP [cytosol] + fe3 [extracellular] → ADP [cytosol] + Phosphate [cytosol] + H+ [cytosol] + fe3 [cytosol]
   Genes: UNIVERSAL

453. Xanthine ion-coupled transport, EC 2.A.40.-.-
   H+ [extracellular] + XAN [extracellular] ⇌ H+ [cytosol] + XAN [cytosol]
   Genes: peg.469

454. Nickel-ABC transport, EC 3.6.3.24, 7.2.2.i
   H2O [cytosol] + ATP [cytosol] + Ni2+ [extracellular] → ADP [cytosol] + Phosphate [cytosol] + H+ [cytosol] + Ni2+ [cytosol]
   Genes: peg.923

455. Dipeptide transport via ABC system (gly-asp), EC 3.6.3.23
   H2O [cytosol] + ATP [cytosol] + gly-asp-L [extracellular] → ADP [cytosol] + Phosphate [cytosol] + H+ [cytosol] + gly-asp-L [cytosol]
   Genes: peg.1898

456. Ferrichrome ABC transport
   H2O [cytosol] + ATP [cytosol] + Ferrichrome [extracellular] → ADP [cytosol] + Phosphate [cytosol] + H+ [cytosol] + Ferrichrome [cytosol]
   Genes: (peg.8) or (peg.6 and peg.5)

457. Ribonucleotide reductase: GDP, EC 1.17.4.1
   GDP + trdrd → H2O + dGDP + trdox  (cytosol)
   Genes: peg.2350 and peg.2351 and peg.2352

458. ATP pyrophosphate-lyase (cyclizing), EC 4.6.1.1
   ATP → PPi + cAMP  (cytosol)
   Genes: peg.1759

459. sulfate transport in via proton symport, EC 2.A.53.-.-
   Sulfate [extracellular] + H+ [extracellular] ⇌ Sulfate [cytosol] + H+ [cytosol]
   Genes: UNIVERSAL

460. O2 transport via diffusion
   O2 [extracellular] ⇌ O2 [cytosol]
   Genes: none (spontaneous)

461. ATP:GTP 3'-pyrophosphotransferase, EC 2.7.6.5
   ATP + GTP ⇌ AMP + Guanosine 5'-triphosphate,3'-diphosphate  (cytosol)
   Genes: peg.726

462. L-lactate reversible transport via proton symport
   H+ [extracellular] + L-Lactate [extracellular] ⇌ H+ [cytosol] + L-Lactate [cytosol]
   Genes: (peg.1139) or (peg.1870)

463. CO2 transport via diffusion
   CO2 [extracellular] ⇌ CO2 [cytosol]
   Genes: none (spontaneous)

464. Undecaprenyl-diphospho-N-acetylmuramoyl-(N-acetylglucosamine)-, EC 6.3.1.2
   ATP + NH3 + Undecaprenyl-diphospho-N-acetylmuramoyl-(N-acetylglucosamine)-L-alanyl-D-glutamyl-L-lysyl-D-alanyl-D-alanine → ADP + Phosphate + H+ + Undecaprenyl-diphospho-N-acetylmuramoyl-(N-acetylglucosamine)-L-alanyl-D-glutaminyl-L-lysyl-D-alanyl-D-alanine  (cytosol)
   Genes: peg.1687

465. Dipeptide transport via ABC system (ala-gly), EC 3.6.3.23, 3.A.1.5.-
   H2O [cytosol] + ATP [cytosol] + L-alanylglycine [extracellular] → ADP [cytosol] + Phosphate [cytosol] + H+ [cytosol] + L-alanylglycine [cytosol]
   Genes: peg.1898

466. L-2-amino-3-oxobutanoate decarboxylation (spontaneous)
   H+ + L-2-Amino-acetoacetate → CO2 + Aminoacetone  (cytosol)
   Genes: none (spontaneous)

467. (S)-Hydroxydecanoyl-CoA hydro-lyase, EC 4.2.1.17
   (S)-Hydroxydecanoyl-CoA ⇌ H2O + (2E)-Decenoyl-CoA  (cytosol)
   Genes: peg.1997

468. acyl-CoA dehydrogenase (decanoyl-CoA), EC 1.3.99.3
   NADH + H+ + (2E)-Decenoyl-CoA → NAD + Decanoyl-CoA  (cytosol)
   Genes: (peg.1971) or (peg.2141)

469. O-Phospho-4-hydroxy-L-threonine phospho-lyase (adding water), EC 4.2.3.1
   H2O + 4-(Phosphonooxy)-threonine → Phosphate + H+ + 4-Hydroxy-L-threonine  (cytosol)
   Genes: peg.376

470. 4-Guanidinobutanamide amidohydrolase, EC 3.5.1.4
   H2O + 4-Guanidinobutanamide → NH3 + 4-Guanidinobutanoate  (cytosol)
   Genes: peg.778

471. Cob(1)alamin transport via ABC system, EC 3.6.3.33
   H2O [cytosol] + ATP [cytosol] + Cbl [extracellular] → ADP [cytosol] + Phosphate [cytosol] + H+ [cytosol] + Cbl [cytosol]
   Genes: peg.2366

472. aldehyde dehydrogenase (aminoacetaldehyde, NAD)
   H2O + NAD + Aminoacetaldehyde ⇌ NADH + Glycine + 2 H+  (cytosol)
   Genes: (peg.262) or (peg.2661)

473. Glycine transporter
   Glycine [extracellular] ⇌ Glycine [cytosol]
   Genes: (peg.335) or (peg.634)

474. glycine transport in/out via proton symport, EC 2.A.3.1.-
   Glycine [extracellular] + H+ [extracellular] ⇌ Glycine [cytosol] + H+ [cytosol]
   Genes: (peg.335) or (peg.634)

475. dihydroxy-acid dehydratase (2,3-dihydroxy-3-methylpentanoate), EC 4.2.1.9
   2,3-Dihydroxy-3-methylvalerate → H2O + (R)-2-Oxo-3-methylpentanoate  (cytosol)
   Genes: peg.784

476. rxn04457
   H+ + 5-Hydroxy-2-oxo-4-ureido-2,5-dihydro-1H-imidazole-5-carboxylate → CO2 + (R)-Allantoin  (cytosol)
   Genes: UNIVERSAL

477. 2-phenylacetamide amidohydrolase, EC 3.5.1.4
   H2O + H+ + 2-Phenylacetamide → NH3 + PACT  (cytosol)
   Genes: peg.778

478. cytochrome oxidase bo3 (ubiquinol-8: 2.5 protons)
   0.5 O2 [cytosol] + 2.5 H+ [cytosol] + Ubiquinol-8 [cytosol] → H2O [cytosol] + 2.5 H+ [extracellular] + Ubiquinone-8 [cytosol]
   Genes: peg.1601 and peg.1600

479. Carnitine-ABC transport
   H2O [cytosol] + ATP [cytosol] + Carnitine [extracellular] → ADP [cytosol] + Phosphate [cytosol] + H+ [cytosol] + Carnitine [cytosol]
   Genes: peg.624 and peg.626 and peg.625

480. nitrate transport in via proton symport
   H+ [extracellular] + Nitrate [extracellular] ⇌ H+ [cytosol] + Nitrate [cytosol]
   Genes: peg.1521

481. nitrate reductase, EC 1.7.99.4
   2 H+ [cytosol] + Nitrate [cytosol] + mql7 [cytosol] ⇌ H2O [cytosol] + 2 H+ [extracellular] + Nitrite [cytosol] + Menaquinone 7 [cytosol]
   Genes: peg.1529 and peg.1527 and peg.1528 and peg.1531

482. nitrite transport out via proton antiport
   H+ [extracellular] + Nitrite [cytosol] → H+ [cytosol] + Nitrite [extracellular]
   Genes: peg.1521

483. nitrite transport in via proton symport
   H+ [extracellular] + Nitrite [extracellular] ⇌ H+ [cytosol] + Nitrite [cytosol]
   Genes: peg.1521

484. Nitrite:(acceptor) oxidoreductase, EC 1.7.99.4
   Nitrite + Cytochrome c3+ ⇌ Cytochrome c2+ + Nitrate  (cytosol)
   Genes: peg.1531

485. ammonium-hydroxide:NADP+ oxidoreductase, EC 1.7.1.4
   3 NADH + 5 H+ + Nitrite → 2 H2O + 3 NAD + NH3  (cytosol)
   Genes: peg.1538 and peg.1532

486. ammonium-hydroxide:NAD(P)+ oxidoreductase, EC 1.7.1.4
   3 NADPH + 5 H+ + Nitrite → 2 H2O + 3 NADP + NH3  (cytosol)
   Genes: peg.1538

487. Ribonucleotide reductase: ADP, EC 1.17.4.1
   ADP + trdrd → H2O + dADP + trdox  (cytosol)
   Genes: peg.2350 and peg.2351 and peg.2352

488. Dipeptide transport via ABC system (gly-met), EC 3.6.3.23, 3.A.1.5.-
   H2O [cytosol] + ATP [cytosol] + Gly-Met [extracellular] → ADP [cytosol] + Phosphate [cytosol] + H+ [cytosol] + Gly-Met [cytosol]
   Genes: peg.1898

489. Uracil ion-coupled transport, EC 2.A.40.-.-
   H+ [extracellular] + Uracil [extracellular] ⇌ H+ [cytosol] + Uracil [cytosol]
   Genes: peg.2173

490. (S)-Hydroxyhexanoyl-CoA:NAD+ oxidoreductase, EC 1.1.1.35
   NAD + (S)-Hydroxyhexanoyl-CoA ⇌ NADH + H+ + 3-Oxohexanoyl-CoA  (cytosol)
   Genes: (peg.1997) or (peg.1864)

491. UTP:cytidine 5'-phosphotransferase, EC 2.7.1.48
   UTP + Cytidine ⇌ UDP + CMP  (cytosol)
   Genes: peg.1471

492. anteisopentadecanoyl-UDP-glucosyltransferase (monoglucosyl)
   UDP-glucose + 1,2-Dianteisopentadecanoyl-sn-glycerol ⇌ UDP + Monoglucosyl-1,2 dianteisopentadecanoylglycerol  (cytosol)
   Genes: peg.1746

493. anteisopentadecanoyl-UDP-glucosyltransferase (diglucosyl)
   UDP-glucose + Monoglucosyl-1,2 dianteisopentadecanoylglycerol ⇌ UDP + Diglucosyl-1,2 dianteisopentadecanoylglycerol  (cytosol)
   Genes: peg.1746

494. Dipeptide transport via ABC system (ala-his), EC 3.6.3.23, 3.A.1.5.-
   H2O [cytosol] + ATP [cytosol] + Ala-His [extracellular] → ADP [cytosol] + Phosphate [cytosol] + H+ [cytosol] + Ala-His [cytosol]
   Genes: peg.1898

495. Cysteine uptake, EC 3.6.3.21
   H2O [cytosol] + ATP [cytosol] + L-Cysteine [extracellular] → ADP [cytosol] + Phosphate [cytosol] + H+ [cytosol] + L-Cysteine [cytosol]
   Genes: peg.660

496. arginine/ornithine antiporter
   L-Arginine [extracellular] + Ornithine [cytosol] ⇌ L-Arginine [cytosol] + Ornithine [extracellular]
   Genes: (peg.1052) or (peg.1727)

497. L-Arginine,NADPH:oxygen oxidoreductase (nitric-oxide-forming), EC 1.14.13.39
   NADPH + O2 + L-Arginine ⇌ H2O + NADP + N-(omega)-Hydroxyarginine  (cytosol)
   Genes: peg.2672

498. N-(omega)-Hydroxyarginine,NADPH:oxygen oxidoreductase, EC 1.14.13.39
   NADPH + O2 + 2 N-(omega)-Hydroxyarginine ⇌ NADP + 3 H+ + 2 Citrulline + 2 NO  (cytosol)
   Genes: peg.2672

499. nitric oxide, NADPH2:oxygen oxidoreductase, EC 1.14.12.17
   NADPH + 2 O2 + 2 NO → NADP + H+ + 2 Nitrate  (cytosol)
   Genes: peg.1996

500. nitric oxide, NAD(P)H2:oxygen oxidoreductase, EC 1.14.12.17
   NADH + 2 O2 + 2 NO → NAD + H+ + 2 Nitrate  (cytosol)
   Genes: peg.1996

501. anteisopentadecanoyl-lipoteichoic acid synthesis (n=24), linked, N-acetylglucosamine substituted, EC 2.7.8.-
   24 UDP-N-acetylglucosamine + Anteisopentadecanoyllipoteichoic acid (n=24), linked, unsubstituted ⇌ 24 UDP + Anteisopentadecanoyllipoteichoic acid (n=24), linked, N-acetyl-D-glucosamine  (cytosol)
   Genes: peg.2379

502. stearoyl-UDP-glucosyltransferase (monoglucosyl)
   UDP-glucose + 1,2-Diacyl-sn-glycerol dioctadecanoyl ⇌ UDP + Monoglucosyl-1,2 distearoylglycerol  (cytosol)
   Genes: peg.1746

503. stearoyl-UDP-glucosyltransferase (diglucosyl)
   UDP-glucose + Monoglucosyl-1,2 distearoylglycerol ⇌ UDP + Diglucosyl-1,2 distearoylglycerol  (cytosol)
   Genes: peg.1746

504. stearoyl-lipoteichoic acid synthesis (n=24), linked, unsubstituted, EC 2.7.8.12
   24 CDPglycerol + Diglucosyl-1,2 distearoylglycerol ⇌ 24 CMP + Stearoyllipoteichoic acid (n=24), linked, unsubstituted  (cytosol)
   Genes: INITIALGAPFILLING

505. stearoyl-lipoteichoic acid synthesis (n=24), unlinked, D-alanine substituted
   24 ATP + 24 D-Alanine + Stearoyllipoteichoic acid (n=24), linked, unsubstituted → 24 PPi + 24 AMP + Stearoyllipoteichoic acid (n=24), linked, D-alanine substituted  (cytosol)
   Genes: peg.1543

506. stearoyl-lipoteichoic acid synthesis (n=24), linked, glucose substituted, EC 2.4.1.52
   24 UDP-glucose + Stearoyllipoteichoic acid (n=24), linked, unsubstituted ⇌ 24 UDP + Stearoyllipoteichoic acid (n=24), linked, glucose substituted  (cytosol)
   Genes: peg.2442

507. stearoyl-lipoteichoic acid synthesis (n=24), linked, N-acetylglucosamine substituted, EC 2.7.8.-
   24 UDP-N-acetylglucosamine + Stearoyllipoteichoic acid (n=24), linked, unsubstituted ⇌ 24 UDP + Stearoyllipoteichoic acid (n=24), linked, N-acetyl-D-glucosamine  (cytosol)
   Genes: peg.2379

508. 2-Oxo-4-methyl-3-carboxypentanoate decarboxylation
   H+ + 2-isopropyl-3-oxosuccinate → CO2 + 4MOP  (cytosol)
   Genes: none (spontaneous)

509. (S)-3-Hydroxyhexadecanoyl-CoA hydro-lyase, EC 4.2.1.17
   (S)-3-Hydroxyhexadecanoyl-CoA ⇌ H2O + (2E)-Hexadecenoyl-CoA  (cytosol)
   Genes: peg.1997

510. acyl-CoA dehydrogenase (hexadecanoyl-CoA), EC 1.3.99.3
   NADH + H+ + (2E)-Hexadecenoyl-CoA → NAD + Palmitoyl-CoA  (cytosol)
   Genes: (peg.1971) or (peg.2141)

511. 2'-Deoxyuridine 5'-diphosphate:oxidized-thioredoxin, EC 1.17.4.1
   UDP + trdrd → H2O + dUDP + trdox  (cytosol)
   Genes: peg.2350 and peg.2351 and peg.2352

512. salicylate,NADH:oxygen oxidoreductase, EC 1.14.13.1
   NADH + O2 + 2 H+ + 3-Methylsalicylate → H2O + NAD + CO2 + 3-Methylcatechol  (cytosol)
   Genes: peg.2157

513. Acylamide aminohydrolase, EC 3.5.1.4
   H2O + Benzamide → NH3 + Benzoate  (cytosol)
   Genes: peg.778

514. ATP:cytidine 5'-phosphotransferase, EC 2.7.1.48
   ATP + Cytidine ⇌ ADP + CMP  (cytosol)
   Genes: peg.1471

515. potassium irreversible transport via proton symporter, EC 2.A.37.-.-
   H+ [extracellular] + K+ [extracellular] → H+ [cytosol] + K+ [cytosol]
   Genes: peg.1599

516. cobalt transport in/out via permease (no H+)
   Co2+ [extracellular] → Co2+ [cytosol]
   Genes: (peg.1838) or (peg.1863)

517. salicylate,NADH:oxygen oxidoreductase (1-hydroxylating,, EC 1.14.13.1
   NADH + O2 + 2 H+ + SALC → H2O + NAD + CO2 + Catechol  (cytosol)
   Genes: peg.2157

518. Heme-ABC transport
   H2O [cytosol] + ATP [cytosol] + Heme [extracellular] → ADP [cytosol] + Phosphate [cytosol] + Heme [cytosol] + H+ [cytosol]
   Genes: (peg.7 and peg.8 and peg.5) or (peg.6 and peg.8 and peg.5)

519. Heme D synthase
   3 O2 + Heme ⇌ 2 H+ + Heme D  (cytosol)
   Genes: INITIALGAPFILLING

520. Dipeptide transport via ABC system (ala-asp), EC 3.6.3.23, 3.A.1.5.-
   H2O [cytosol] + ATP [cytosol] + ala-L-asp-L [extracellular] → ADP [cytosol] + Phosphate [cytosol] + H+ [cytosol] + ala-L-asp-L [cytosol]
   Genes: peg.1898

521. Acetamide amidohydrolase, EC 3.5.1.4
   H2O + Acetamide → NH3 + Acetate  (cytosol)
   Genes: peg.778

522. isohexadecanoyl-lipoteichoic acid synthesis (n=24), linked, N-acetylglucosamine substituted, EC 2.7.8.-
   24 UDP-N-acetylglucosamine + Isohexadecanoyllipoteichoic acid (n=24), linked, unsubstituted ⇌ 24 UDP + Isohexadecanoyllipoteichoic acid (n=24), linked, N-acetyl-D-glucosamine  (cytosol)
   Genes: peg.2379

523. dihydrolipoylprotein:NAD+ oxidoreductase, EC 1.8.1.4
   NADH + H+ + Lipoylprotein → NAD + Dihydrolipolprotein  (cytosol)
   Genes: (peg.2515 and peg.1347 and peg.1335) or (peg.572 and peg.1347 and peg.1335)

524. FACOAL160(ISO), EC 6.2.1.3
   ATP + CoA + H+ + fa6 → PPi + AMP + fa6coa  (cytosol)
   Genes: (peg.2433) or (peg.1889)

525. D-alanine transport in via proton symport, EC 2.A.3.1.-
   H+ [extracellular] + D-Alanine [extracellular] ⇌ H+ [cytosol] + D-Alanine [cytosol]
   Genes: (peg.335) or (peg.634)

526. isopentadecanoyl-lipoteichoic acid synthesis (n=24), unlinked, D-alanine substituted
   24 ATP + 24 D-Alanine + Isopentadecanoyllipoteichoic acid (n=24), linked, unsubstituted → 24 PPi + 24 AMP + Isopentadecanoyllipoteichoic acid (n=24), linked, D-alanine substituted  (cytosol)
   Genes: peg.1543

527. palmitoyl-lipoteichoic acid synthesis (n=24), unlinked, D-alanine substituted
   24 ATP + 24 D-Alanine + Palmitoyllipoteichoic acid (n=24), linked, unsubstituted → 24 PPi + 24 AMP + Palmitoyllipoteichoic acid (n=24), linked, D-alanine substituted  (cytosol)
   Genes: peg.1543

528. isohexadecanoyl-lipoteichoic acid synthesis (n=24), unlinked, D-alanine substituted
   24 ATP + 24 D-Alanine + Isohexadecanoyllipoteichoic acid (n=24), linked, unsubstituted → 24 PPi + 24 AMP + Isohexadecanoyllipoteichoic acid (n=24), linked, D-alanine substituted  (cytosol)
   Genes: peg.1543

529. anteisoheptadecanoyl-lipoteichoic acid synthesis (n=24), unlinked, D-alanine substituted
   24 ATP + 24 D-Alanine + Anteisoheptadecanoyllipoteichoic acid (n=24), linked, unsubstituted → 24 PPi + 24 AMP + Anteisoheptadecanoyllipoteichoic acid (n=24), linked, D-alanine substituted  (cytosol)
   Genes: peg.1543

530. myristoyl-lipoteichoic acid synthesis (n=24), unlinked, D-alanine substituted
   24 ATP + 24 D-Alanine + Myristoyllipoteichoic acid (n=24), linked, unsubstituted → 24 PPi + 24 AMP + 2 H+ + Myristoyllipoteichoic acid (n=24), linked, D-alanine substituted  (cytosol)
   Genes: peg.1543

531. isotetradecanoyl-lipoteichoic acid synthesis (n=24), unlinked, D-alanine substituted
   24 ATP + 24 D-Alanine + Isotetradecanoyllipoteichoic acid (n=24), linked, unsubstituted → 24 PPi + 24 AMP + Isotetradecanoyllipoteichoic acid (n=24), linked, D-alanine substituted  (cytosol)
   Genes: peg.1543

532. anteisopentadecanoyl-lipoteichoic acid synthesis (n=24), unlinked, D-alanine substituted
   24 ATP + H+ + 24 D-Alanine + Anteisopentadecanoyllipoteichoic acid (n=24), linked, unsubstituted → 24 PPi + 24 AMP + Anteisopentadecanoyllipoteichoic acid (n=24), linked, D-alanine substituted  (cytosol)
   Genes: peg.1543

533. D-AlanineD-Alanine ligase (ADP-forming), EC 6.3.2.4
   ATP + 2 D-Alanine → ADP + Phosphate + H+ + Ala-Ala  (cytosol)
   Genes: peg.383

534. UDP-N-acetylmuramoyl-L-alanyl-D-glutamyl-meso-2,6-, EC 6.3.2.15
   ATP + Ala-Ala + UDP-N-acetylmuramoyl-L-alanyl-D-gamma-glutamyl-meso-2-6-diaminopimelate → ADP + Phosphate + H+ + UDP-N-acetylmuramoyl-L-alanyl-D-glutamyl-6-carboxy-L-lysyl-D-alanyl- D-alanine  (cytosol)
   Genes: peg.384

535. palmitoyl-lipoteichoic acid synthesis (n=24), linked, glucose substituted, EC 2.4.1.52
   24 UDP-glucose + Palmitoyllipoteichoic acid (n=24), linked, unsubstituted ⇌ 24 UDP + Palmitoyllipoteichoic acid (n=24), linked, glucose substituted  (cytosol)
   Genes: peg.2442

536. Maltose-ABC transport, EC 3.6.3.18, 3.6.3.19, 3.A.1.1.-
   H2O [cytosol] + ATP [cytosol] + Maltose [extracellular] → ADP [cytosol] + Phosphate [cytosol] + H+ [cytosol] + Maltose [cytosol]
   Genes: peg.1892 and peg.1893 and peg.2035

537. rxn04456, EC 4.1.1.-
   H+ + 5-Hydroxy-2-oxo-4-ureido-2,5-dihydro-1H-imidazole-5-carboxylate → CO2 + Allantoin  (cytosol)
   Genes: UNIVERSAL

538. Ribonucleotide reductase: UTP, EC 1.17.4.2
   UTP + trdrd → H2O + dUTP + trdox  (cytosol)
   Genes: peg.896

539. Thiamin-ABC transport, EC 7.6.2.p
   H2O [cytosol] + ATP [cytosol] + Thiamin [extracellular] → ADP [cytosol] + Phosphate [cytosol] + H+ [cytosol] + Thiamin [cytosol]
   Genes: peg.1612 and peg.1611

540. 2',3'-Cyclic AMP 3'-nucleotidohydrolase, EC 3.1.4.16
   H2O + 2',3'-Cyclic AMP → 3'-AMP  (cytosol)
   Genes: (peg.822) or (peg.1780)

541. Choline-ABC transport
   H2O [cytosol] + ATP [cytosol] + Choline [extracellular] → ADP [cytosol] + Phosphate [cytosol] + H+ [cytosol] + Choline [cytosol]
   Genes: peg.624 and peg.626 and peg.625

542. (S)-3-Hydroxydodecanoyl-CoA hydro-lyase, EC 4.2.1.17
   (S)-3-Hydroxydodecanoyl-CoA ⇌ H2O + (2E)-Dodecenoyl-CoA  (cytosol)
   Genes: peg.1997

543. acyl-CoA dehydrogenase (dodecanoyl-CoA), EC 1.3.99.3
   NADH + H+ + (2E)-Dodecenoyl-CoA → NAD + Lauroyl-CoA  (cytosol)
   Genes: (peg.1971) or (peg.2141)

544. Cobalamin uptake in via ABC transport, EC 3.6.3.33
   H2O [cytosol] + ATP [cytosol] + Vitamin B12r [extracellular] → ADP [cytosol] + Phosphate [cytosol] + H+ [cytosol] + Vitamin B12r [cytosol]
   Genes: peg.2366

545. (S)-Hydroxyoctanoyl-CoA hydro-lyase, EC 4.2.1.17
   (S)-Hydroxyoctanoyl-CoA ⇌ H2O + (2E)-Octenoyl-CoA  (cytosol)
   Genes: peg.1997

546. acyl-CoA dehydrogenase (octanoyl-CoA), EC 1.3.99.3
   NADH + H+ + (2E)-Octenoyl-CoA → NAD + Octanoyl-CoA  (cytosol)
   Genes: (peg.1971) or (peg.2141)

547. (S)-Dihydroorotate:oxygen oxidoreductase, EC 1.3.3.1
   O2 + S-Dihydroorotate → H2O2 + Orotate  (cytosol)
   Genes: peg.1153

548. Orotidine-5'-phosphate:pyrophosphate phosphoribosyltransferase, EC 2.4.2.10
   PRPP + Orotate → PPi + Orotidylic acid  (cytosol)
   Genes: peg.2180

549. Orotidine-5'-phosphate carboxy-lyase, EC 4.1.1.23
   H+ + Orotidylic acid → CO2 + UMP  (cytosol)
   Genes: peg.2178

550. (S)-3-Hydroxytetradecanoyl-CoA:NAD+ oxidoreductase, EC 1.1.1.35
   NAD + (S)-3-Hydroxytetradecanoyl-CoA ⇌ NADH + H+ + 3-Oxotetradecanoyl-CoA  (cytosol)
   Genes: (peg.1997) or (peg.1864)

551. Dipeptide transport via ABC system (ala-thr), EC 3.A.1.5.-
   H2O [cytosol] + ATP [cytosol] + ala-L-Thr-L [extracellular] → ADP [cytosol] + Phosphate [cytosol] + H+ [cytosol] + ala-L-Thr-L [cytosol]
   Genes: peg.1898

552. D-Methionine-ABC transport, EC 7.4.2.j
   H2O [cytosol] + ATP [cytosol] + D-Methionine [extracellular] → ADP [cytosol] + Phosphate [cytosol] + H+ [cytosol] + D-Methionine [cytosol]
   Genes: (peg.2519 and peg.427 and peg.2297) or (peg.723 and peg.427 and peg.2297) or (peg.1195 and peg.427 and peg.2297) or (peg.2519 and peg.2297 and peg.2520 and peg.2297) or (peg.723 and peg.2297 and peg.2520 and peg.2297) or (peg.1195 and peg.2297 and peg.2520 and peg.2297) or (peg.2519 and peg.427 and peg.426) or (peg.723 and peg.427 and peg.426) or (peg.1195 and peg.427 and peg.426) or (peg.2519 and peg.2297 and peg.2520 and peg.426) or (peg.723 and peg.2297 and peg.2520 and peg.426) or (peg.1195 and peg.2297 and peg.2520 and peg.426)

553. Copper export via ATPase, EC 3.6.3.-, 3.6.3.4, 3.A.3.-.-
   H2O [cytosol] + ATP [cytosol] + Cu2+ [cytosol] → ADP [cytosol] + Phosphate [cytosol] + Cu2+ [extracellular] + H+ [cytosol]
   Genes: peg.1093

554. Dipeptide transport via ABC system (gly-pro-L), EC 3.A.1.5.-
   H2O [cytosol] + ATP [cytosol] + gly-pro-L [extracellular] → ADP [cytosol] + Phosphate [cytosol] + H+ [cytosol] + gly-pro-L [cytosol]
   Genes: peg.1898

555. isohexadecanoyl-lipoteichoic acid synthesis (n=24), linked, glucose substituted, EC 2.4.1.52
   24 UDP-glucose + Isohexadecanoyllipoteichoic acid (n=24), linked, unsubstituted ⇌ 24 UDP + Isohexadecanoyllipoteichoic acid (n=24), linked, glucose substituted  (cytosol)
   Genes: peg.2442

556. Nicotinate D-ribonucleotide phosphohydrolase, EC 3.1.3.5
   H2O + Nicotinate ribonucleotide → Phosphate + H+ + Nicotinate D-ribonucleoside  (cytosol)
   Genes: (peg.2318) or (peg.950)

557. anteisoheptadecanoyl-UDP-glucosyltransferase (monoglucosyl)
   UDP-glucose + 1,2-Dianteisoheptadecanoyl-sn-glycerol ⇌ UDP + Monoglucosyl-1,2 dianteisoheptadecanoylglycerol  (cytosol)
   Genes: peg.1746

558. anteisoheptadecanoyl-UDP-glucosyltransferase (diglucosyl)
   UDP-glucose + Monoglucosyl-1,2 dianteisoheptadecanoylglycerol ⇌ UDP + Diglucosyl-1,2 dianteisoheptadecanoylglycerol  (cytosol)
   Genes: peg.1746

559. anteisoheptadecanoyl-lipoteichoic acid synthesis (n=24), linked, unsubstituted, EC 2.7.8.12
   24 CDPglycerol + Diglucosyl-1,2 dianteisoheptadecanoylglycerol ⇌ 24 CMP + Anteisoheptadecanoyllipoteichoic acid (n=24), linked, unsubstituted  (cytosol)
   Genes: INITIALGAPFILLING

560. anteisoheptadecanoyl-lipoteichoic acid synthesis (n=24), linked, glucose substituted, EC 2.4.1.52
   24 UDP-glucose + Anteisoheptadecanoyllipoteichoic acid (n=24), linked, unsubstituted ⇌ 24 UDP + Anteisoheptadecanoyllipoteichoic acid (n=24), linked, glucose substituted  (cytosol)
   Genes: peg.2442

561. anteisoheptadecanoyl-lipoteichoic acid synthesis (n=24), linked, N-acetylglucosamine substituted, EC 2.7.8.-
   24 UDP-N-acetylglucosamine + Anteisoheptadecanoyllipoteichoic acid (n=24), linked, unsubstituted ⇌ 24 UDP + Anteisoheptadecanoyllipoteichoic acid (n=24), linked, N-acetyl-D-glucosamine  (cytosol)
   Genes: peg.2379

562. Pyrophosphate phosphohydrolase, EC 3.6.1.1
   H2O + PPi → 2 Phosphate + 2 H+  (cytosol)
   Genes: peg.2662

563. isopentadecanoyl-lipoteichoic acid synthesis (n=24), linked, N-acetylglucosamine substituted, EC 2.7.8.-
   24 UDP-N-acetylglucosamine + Isopentadecanoyllipoteichoic acid (n=24), linked, unsubstituted ⇌ 24 UDP + Isopentadecanoyllipoteichoic acid (n=24), linked, N-acetyl-D-glucosamine  (cytosol)
   Genes: peg.2379

564. PIt6, EC 2.A.20.-.-
   Phosphate [cytosol] + H+ [cytosol] → Phosphate [extracellular] + H+ [extracellular]
   Genes: peg.2537

565. isotetradecanoyl-lipoteichoic acid synthesis (n=24), linked, glucose substituted, EC 2.4.1.52
   24 UDP-glucose + Isotetradecanoyllipoteichoic acid (n=24), linked, unsubstituted ⇌ 24 UDP + Isotetradecanoyllipoteichoic acid (n=24), linked, glucose substituted  (cytosol)
   Genes: peg.2442

566. O-Succinylbenzoyl-CoA 1,4-dihydroxy-2-naphthoate-lyase, EC 4.1.3.36
   Succinylbenzoyl-CoA → CoA + 1-4-Dihydroxy-2-naphthoate  (cytosol)
   Genes: peg.1629

567. rxn05116
   H+ + 2-Amino-3-oxo-4-phosphonooxybutyrate → CO2 + 3-Amino-2-oxopropyl phosphate  (cytosol)
   Genes: none (spontaneous)

568. salicylate,NADH:oxygen oxidoreductase, EC 1.14.13.1
   NADH + O2 + 2 H+ + m-Cresotic acid → H2O + NAD + CO2 + 4-Methylcatechol  (cytosol)
   Genes: peg.2157

569. D-gluconate transport via proton symport
   H+ [extracellular] + GLCN [extracellular] ⇌ H+ [cytosol] + GLCN [cytosol]
   Genes: peg.1234

570. Dipeptide transport via ABC system (ala-gln), EC 3.6.3.23, 3.A.1.5.-
   H2O [cytosol] + ATP [cytosol] + Ala-Gln [extracellular] → ADP [cytosol] + Phosphate [cytosol] + H+ [cytosol] + Ala-Gln [cytosol]
   Genes: peg.1898

571. riboflavin transport in/out via proton symport
   H+ [extracellular] + Riboflavin [extracellular] ⇌ H+ [cytosol] + Riboflavin [cytosol]
   Genes: peg.1399

572. AMID5, EC 3.5.1.4
   H2O + Acrylamide → NH3 + Acrylate  (cytosol)
   Genes: peg.778

573. Branched chain amino acid:H+ symporter (Leucine)
   H+ [extracellular] + L-Leucine [extracellular] ⇌ H+ [cytosol] + L-Leucine [cytosol]
   Genes: (peg.1914) or (peg.1978) or (peg.1272)

574. Indol-3-yl-pyruvate carboxy-lyase, EC 4.1.1.43
   H+ + Indolepyruvate → CO2 + Indoleacetaldehyde  (cytosol)
   Genes: peg.1963

575. Adenosine 3',5'-bisphosphate 3'(2')-phosphohydrolase, EC 3.1.3.7
   H2O + Adenosine 3-5-bisphosphate → Phosphate + AMP + H+  (cytosol)
   Genes: AUTOCOMPLETION

576. UDP-N-acetyl-D-glucosamine 4-epimerase, EC 5.1.3.7
   UDP-N-acetylglucosamine ⇌ UDP-N-acetyl-D-galactosamine  (cytosol)
   Genes: AUTOCOMPLETION

577. L-Aspartate:ammonia ligase (AMP-forming), EC 6.3.1.1, 6.3.5.4
   ATP + NH3 + L-Aspartate → PPi + AMP + L-Asparagine  (cytosol)
   Genes: AUTOCOMPLETION

578. Agmatine amidinohydrolase, EC 3.5.3.11
   H2O + Agmatine ⇌ Urea + Putrescine  (cytosol)
   Genes: AUTOCOMPLETION

579. chorismate pyruvate-lyase (4-hydroxybenzoate-forming), EC 4.1.3.40
   Chorismate → Pyruvate + 4-Hydroxybenzoate  (cytosol)
   Genes: AUTOCOMPLETION

580. glycolaldehyde:NAD+ oxidoreductase, EC 1.2.1.21
   H2O + NAD + Glycolaldehyde ⇌ NADH + 2 H+ + Glycolate  (cytosol)
   Genes: AUTOCOMPLETION

581. L-Histidinol-phosphate phosphohydrolase, EC 3.1.3.15
   H2O + L-histidinol-phosphate → Phosphate + H+ + L-Histidinol  (cytosol)
   Genes: AUTOCOMPLETION

582. 2-Octaprenyl-3-methyl-6-methoxy-1,4-benzoquinone ,NADPH2:oxygen, EC 1.14.13.-
   NADPH + O2 + 2-Octaprenyl-3-methyl-6-methoxy-1,4-benzoquinone → H2O + NADP + 2-Octaprenyl-3-methyl-5-hydroxy-6-methoxy-1,4-benzoquinone  (cytosol)
   Genes: AUTOCOMPLETION

583. Spermidine-ABC transport, EC 3.6.3.31
   H2O [cytosol] + ATP [cytosol] + Spermidine [extracellular] → ADP [cytosol] + Phosphate [cytosol] + H+ [cytosol] + Spermidine [cytosol]
   Genes: AUTOCOMPLETION

584. ethanolamine transport in/out via proton symport, EC 2.A.3.5.-
   H+ [extracellular] + Aminoethanol [extracellular] → H+ [cytosol] + Aminoethanol [cytosol]
   Genes: AUTOCOMPLETION

585. NMN permease
   Nicotinamide ribonucleotide [extracellular] ⇌ Nicotinamide ribonucleotide [cytosol]
   Genes: AUTOCOMPLETION

586. ATP:nicotinamide-nucleotide adenylyltransferase, EC 2.7.7.18
   ATP + Nicotinamide ribonucleotide ⇌ NAD + PPi  (cytosol)
   Genes: peg.1487

587. Nicotinamide ribonucleotide phosphohydrolase, EC 3.1.3.5
   H2O + Nicotinamide ribonucleotide → Phosphate + H+ + N-Ribosylnicotinamide  (cytosol)
   Genes: (peg.2318) or (peg.950)

588. calcium transport via ABC system, EC 3.6.3.-
   H2O [cytosol] + ATP [cytosol] + Ca2+ [extracellular] → ADP [cytosol] + Phosphate [cytosol] + Ca2+ [cytosol] + H+ [cytosol]
   Genes: AUTOCOMPLETION

589. Pyridoxal transport
   Pyridoxal [extracellular] ⇌ Pyridoxal [cytosol]
   Genes: AUTOCOMPLETION

590. ATP:pyridoxal 5'-phosphotransferase, EC 2.7.1.35
   ATP + Pyridoxal ⇌ ADP + Pyridoxal phosphate  (cytosol)
   Genes: AUTOCOMPLETION

591. D-ribose transport out via ABC system, EC 3.A.1.2.-
   H2O [cytosol] + ATP [cytosol] + D-Ribose [cytosol] → ADP [cytosol] + Phosphate [cytosol] + H+ [cytosol] + D-Ribose [extracellular]
   Genes: peg.1955

592. D-Ribose ABC transport, EC 3.6.3.17
   H2O [cytosol] + ATP [cytosol] + D-Ribose [extracellular] → ADP [cytosol] + Phosphate [cytosol] + H+ [cytosol] + D-Ribose [cytosol]
   Genes: peg.1955